One subsystem of 1217648.3 (emmamglass/ProbioticsAndWomensHealth), a genome-scale metabolic model of Acinetobacter beijerinckii CIP 110307: 11 reactions and 18 genes.
The model file names no subsystems; reactions are grouped by the subsystem or pathway that their identifiers have in BiGG, VMH, KEGG or MetaCyc, so a group may be only a fragment of its pathway.
Identifiers like fre:Franean1_5884 are KEGG genes, often of other species, which seem to stand in for this genome's matching genes.

1. Acetyl-CoA:L-2,3,4,5-tetrahydrodipicolinate N2-acetyltransferase, EC 2.3.1.89
   tetrahydrodipicolinate + H2O + Acetyl-CoA <=> L-2-Acetamido-6-oxopimelate + CoA  (cytosol)
   Genes: fre:Franean1_5884

2. N-Succinyl-LL-2,6-diaminoheptanedioate amidohydrolase, EC 3.5.1.18
   N-Succinyl-L-2,6-diaminopimelate + H2O <=> LL-2,6-Diaminopimelate + Succinate  (cytosol)
   Genes: ads:FPL17_18150

3. DAPE, EC 5.1.1.7
   LL-2,6-Diaminopimelate <=> meso-2,6-Diaminopimelate  (cytosol)
   Genes: ads:FPL17_08525

4. DAP-decarboxylase, EC 4.1.1.20
   H+ + meso-2,6-Diaminopimelate => CO2 + L-Lysine  (cytosol)
   Genes: ahl:AHTJS_04415

5. Udp-N-Acetylmuramoyl-L-Alanyl-D-Glutamate:(L)-Meso-2,6-Diaminoheptanedioate Gamma-Ligase (Adp-Forming), EC 6.3.2.13
   ATP + meso-2,6-Diaminopimelate + UDP-N-acetylmuramoyl-L-alanyl-D-glutamate => UDP-N-acetylmuramoyl-L-alanyl-D-gamma-glutamyl-meso-2-6-diaminopimelate + ADP + Phosphate + H+  (cytosol)
   Genes: ads:FPL17_15840

6. UDP-N-acetylmuramoyl-L-alanyl-D-glutamyl-meso-2,6-diaminopimeloyl-D-alanyl-D-alanine synthetase, EC 6.3.2.10, 6.3.2.15
   Ala-Ala + UDP-N-acetylmuramoyl-L-alanyl-D-gamma-glutamyl-meso-2-6-diaminopimelate + ATP <=> UDP-N-acetylmuramoyl-L-alanyl-D-glutamyl-6-carboxy-L-lysyl-D-alanyl- D-alanine + ADP + Phosphate + H+  (cytosol)
   Genes: awu:BEN71_17280 or halk:CUU95_12670 or net:Neut_0908 or hmo:HM1_1592 or dsf:UWK_01734

7. 2-Aminoadipic Aminotransferase, EC 2.6.1.39
   L-2-Aminoadipate + 2-Oxoglutarate <=> 2-Oxoadipate + L-Glutamate  (cytosol)
   Genes: ctm:Cabther_A1999 or cck:Ccar_08480 or has:Halsa_2304 or kbs:EPA93_25850

8. N-Succinyl-L-2,6-Diaminoheptanedioate:2-Oxoglutarate Amino-Transferase, EC 2.6.1.17
   2-Oxoglutarate + N-Succinyl-L-2,6-diaminopimelate <=> N-Succinyl-L-2-amino-6-oxopimelate + L-Glutamate  (cytosol)
   Genes: ads:FPL17_04415 or ads:FPL17_07095

9. Succinyl-Coa:2,3,4,5-Tetrahydropyridine-2,6-Dicarboxylate N-Succinyltransferase, EC 2.3.1.117
   H2O + Succinyl-CoA + tetrahydrodipicolinate <=> N-Succinyl-L-2-amino-6-oxopimelate + CoA  (cytosol)
   Genes: ads:FPL17_08195

10. (S)-2,3,4,5-tetrahydropyridine-2,6-dicarboxylate:NAD(P)+ oxidoreductase, EC 1.3.1.26
   NAD + tetrahydrodipicolinate <=> Dihydrodipicolinate + NADH + H+  (cytosol)
   Genes: ads:FPL17_14585

11. (S)-2,3,4,5-tetrahydropyridine-2,6-dicarboxylate:NAD(P)+ oxidoreductase, EC 1.3.1.26
   NADP + tetrahydrodipicolinate <=> NADPH + H+ + Dihydrodipicolinate  (cytosol)
   Genes: ads:FPL17_14585

Genes: awu:BEN71_17280, halk:CUU95_12670, net:Neut_0908, hmo:HM1_1592, dsf:UWK_01734, fre:Franean1_5884, ads:FPL17_18150, ctm:Cabther_A1999, cck:Ccar_08480, has:Halsa_2304, kbs:EPA93_25850, ads:FPL17_08525, ads:FPL17_14585, ahl:AHTJS_04415, ads:FPL17_04415, ads:FPL17_07095, ads:FPL17_15840, ads:FPL17_08195

Subsystem: Lysine biosynthesis